blankName (saracardoso/Metabolic_Models): Transport reactions (part 2 of 20)
Organism: Homo sapiens
4034 reactions and 586 genes.

177. MAR06290
   H+ [cytosol] + isocitrate [cytosol] + succinate [mitochondria] => H+ [mitochondria] + isocitrate [mitochondria] + succinate [cytosol]
   Genes: SLC25A1
   Evidence: PMID 14598172

178. Mitochondrial Carrier (Mc) Tcdb:2.A.29.7.2
   isocitrate [mitochondria] + malate [cytosol] <=> isocitrate [cytosol] + malate [mitochondria]
   Genes: SLC25A1
   Evidence: PMID 14598172, 16919238, 17173541, 18406340, 8132483

179. MAR06291
   H+ [cytosol] + isocitrate [cytosol] + malate [mitochondria] => H+ [mitochondria] + isocitrate [mitochondria] + malate [cytosol]
   Genes: SLC25A1
   Evidence: PMID 14598172

180. Mitochondrial Carrier (Mc) Tcdb:2.A.29.7.2
   isocitrate [mitochondria] + succinate [cytosol] <=> isocitrate [cytosol] + succinate [mitochondria]
   Genes: SLC25A1
   Evidence: PMID 14598172, 16919238, 17173541, 18406340, 8132483

181. MAR06986
   isocitrate [cytosol] <=> isocitrate [peroxisome]

182. Mitochondrial Carrier (Mc) Tcdb:2.A.29.7.2
   isocitrate [mitochondria] + oxalate [cytosol] <=> isocitrate [cytosol] + oxalate [mitochondria]
   Genes: SLC25A1
   Evidence: PMID 14598172, 16919238, 17173541, 18406340, 8132483

183. Transport of Isocitrate
   isocitrate [extracellular] <=> isocitrate [cytosol]

184. MAR06296
   cis-aconitate [cytosol] + H+ [cytosol] + oxalate [mitochondria] => cis-aconitate [mitochondria] + H+ [mitochondria] + oxalate [cytosol]
   Genes: SLC25A1
   Evidence: PMID 14598172

185. Mitochondrial Carrier (Mc) Tcdb:2.A.29.7.2
   cis-aconitate [mitochondria] + succinate [cytosol] <=> cis-aconitate [cytosol] + succinate [mitochondria]
   Genes: SLC25A1
   Evidence: PMID 14598172, 16919238, 17173541, 18406340, 8132483

186. MAR06295
   cis-aconitate [cytosol] + H+ [cytosol] + malate [mitochondria] => cis-aconitate [mitochondria] + H+ [mitochondria] + malate [cytosol]
   Genes: SLC25A1
   Evidence: PMID 14598172

187. Mitochondrial Carrier (Mc) Tcdb:2.A.29.7.2
   cis-aconitate [mitochondria] + malate [cytosol] <=> cis-aconitate [cytosol] + malate [mitochondria]
   Genes: SLC25A1
   Evidence: PMID 14598172, 16919238, 17173541, 18406340, 8132483

188. Mitochondrial Carrier (Mc) Tcdb:2.A.29.7.2
   cis-aconitate [mitochondria] + oxalate [cytosol] <=> cis-aconitate [cytosol] + oxalate [mitochondria]
   Genes: SLC25A1
   Evidence: PMID 14598172, 16919238, 17173541, 18406340, 8132483

189. Transport of Cis-Aconitate, Extracellular
   cis-aconitate [cytosol] + 3 Na+ [cytosol] => 3 Na+ [extracellular] + cis-aconitate [extracellular] Closed in the default model.

190. MAR03949
   malate [mitochondria] + OAA [cytosol] => malate [cytosol] + OAA [mitochondria] Closed in the default model.

191. MAR04855
   fumarate [cytosol] + malate [mitochondria] <=> fumarate [mitochondria] + malate [cytosol]
   Genes: SLC25A11
   Evidence: PMID 14598172, 17173541, 18406340, 10585886, 4424886, 4441366, 5099217, 8329439

192. MAR04854
   fumarate [cytosol] + succinate [mitochondria] <=> fumarate [mitochondria] + succinate [cytosol]
   Genes: SLC25A10
   Evidence: PMID 14598172, 17173541, 18406340, 10585886, 4424886, 4441366, 5099217, 8329439

193. MAR06521
   fumarate [cytosol] + thiosulfate [mitochondria] <=> fumarate [mitochondria] + thiosulfate [cytosol]
   Genes: SLC25A10

194. MAR08741
   fumarate [cytosol] + sulfite [mitochondria] <=> fumarate [mitochondria] + sulfite [cytosol]
   Genes: SLC25A10

195. MAR08742
   fumarate [cytosol] + sulfate [mitochondria] <=> fumarate [mitochondria] + sulfate [cytosol]
   Genes: SLC25A10

196. MAR01913
   2 ATP [cytosol] + 2 H2O [cytosol] + sulfate [cytosol] => 2 ADP [cytosol] + 2 H+ [cytosol] + 2 Pi [cytosol] + sulfate [extracellular]
   Evidence: PMID 15297262 Closed in the default model.

197. MAR01914
   HCO3- [cytosol] + sulfate [extracellular] => HCO3- [extracellular] + sulfate [cytosol]
   Genes: SLC26A3 or SLC26A8 or SLC26A1 or SLC26A7 or SLC26A2 or SLC26A9 or SLC26A11
   Evidence: PMID 12759755 Closed in the default model.

198. MAR06086
   glutathionyl-leukotriene C4 [cytosol] + HCO3- [cytosol] + sulfoglycolithocholate [extracellular] <=> glutathionyl-leukotriene C4 [extracellular] + HCO3- [extracellular] + sulfoglycolithocholate [cytosol]
   Genes: SLCO1A2 and SLCO1B3
   Evidence: PMID 11076394, 11076396, 14579113

199. MAR06142
   20-hydroxy-arachidonate [cytosol] + glutathionyl-leukotriene C4 [extracellular] + HCO3- [extracellular] => 20-hydroxy-arachidonate [extracellular] + glutathionyl-leukotriene C4 [cytosol] + HCO3- [cytosol]
   Genes: SLCO1B1
   Evidence: PMID 14579113, 11076396 Closed in the default model.

200. MAR01898
   glutathionyl-leukotriene C4 [cytosol] + HCO3- [cytosol] + noradrenaline [extracellular] => glutathionyl-leukotriene C4 [extracellular] + HCO3- [extracellular] + noradrenaline [cytosol]
   Genes: SLC7A9 or SLCO1A2 or SLCO1B3
   Evidence: PMID 14579113 Closed in the default model.

201. MAR06199
   glutathionyl-leukotriene C4 [cytosol] + HCO3- [cytosol] + prostaglandin F2alpha [extracellular] <=> glutathionyl-leukotriene C4 [extracellular] + HCO3- [extracellular] + prostaglandin F2alpha [cytosol]
   Genes: SLCO1B1
   Evidence: PMID 14579113, 11076396

202. MAR06143
   20-hydroxy-arachidonate [cytosol] + HCO3- [extracellular] + S-glutathionyl-2-4-dinitrobenzene [extracellular] => 20-hydroxy-arachidonate [extracellular] + HCO3- [cytosol] + S-glutathionyl-2-4-dinitrobenzene [cytosol]
   Genes: SLCO1B1
   Evidence: PMID 14579113, 11076396 Closed in the default model.

203. MAR01878
   HCO3- [cytosol] + taurocholate [extracellular] => HCO3- [extracellular] + taurocholate [cytosol]
   Genes: SLCO1A2 or SLCO4A1 or SLCO1B3 or SLCO1B1

204. MAR06144
   20-hydroxy-arachidonate [cytosol] + HCO3- [extracellular] + S-glutathionyl-ethacrynic acid [extracellular] => 20-hydroxy-arachidonate [extracellular] + HCO3- [cytosol] + S-glutathionyl-ethacrynic acid [cytosol]
   Genes: SLCO1B1
   Evidence: PMID 14579113, 11076396 Closed in the default model.

205. MAR01899
   HCO3- [cytosol] + noradrenaline [extracellular] + S-glutathionyl-2-4-dinitrobenzene [cytosol] => HCO3- [extracellular] + noradrenaline [cytosol] + S-glutathionyl-2-4-dinitrobenzene [extracellular]
   Genes: SLC7A9 or SLCO1A2 or SLCO1B3
   Evidence: PMID 14579113 Closed in the default model.

206. MAR06219
   GSH [cytosol] + HCO3- [cytosol] + LTD4 [extracellular] <=> GSH [extracellular] + HCO3- [extracellular] + LTD4 [cytosol]
   Genes: SLCO2A1
   Evidence: PMID 11076394, 11076396, 14579113

207. MAR06220
   20-hydroxy-arachidonate [cytosol] + GSH [extracellular] + HCO3- [extracellular] => 20-hydroxy-arachidonate [extracellular] + GSH [cytosol] + HCO3- [cytosol]
   Genes: SLCO2A1
   Evidence: PMID 11076394, 11076396, 14579113 Closed in the default model.

208. MAR08771
   ATP [cytosol] + GSH [cytosol] + H2O [cytosol] => ADP [cytosol] + GSH [mitochondria] + H+ [cytosol] + Pi [cytosol] Closed in the default model.

209. MAR04436
   GSH [cytosol] + HCO3- [cytosol] + histamine [extracellular] => GSH [extracellular] + HCO3- [extracellular] + histamine [cytosol]
   Genes: SLCO1A2 and SLCO1B3
   Evidence: PMID 14579113 Closed in the default model.

210. MAR06222
   GSH [cytosol] + HCO3- [cytosol] + leukotriene B4 [extracellular] <=> GSH [extracellular] + HCO3- [extracellular] + leukotriene B4 [cytosol]
   Genes: SLCO2A1
   Evidence: PMID 11076394, 11076396, 14579113

211. MAR06223
   GSH [cytosol] + HCO3- [cytosol] + leukotriene F4 [extracellular] <=> GSH [extracellular] + HCO3- [extracellular] + leukotriene F4 [cytosol]
   Genes: SLCO2A1
   Evidence: PMID 11076394, 11076396, 14579113

212. MAR06227
   GSH [cytosol] + HCO3- [cytosol] + prostaglandin B2 [extracellular] <=> GSH [extracellular] + HCO3- [extracellular] + prostaglandin B2 [cytosol]
   Genes: SLCO2A1
   Evidence: PMID 11076394, 11076396, 14579113

213. MAR06235
   GSH [cytosol] + HCO3- [cytosol] + prostaglandin F1alpha [extracellular] <=> GSH [extracellular] + HCO3- [extracellular] + prostaglandin F1alpha [cytosol]
   Genes: SLCO2A1
   Evidence: PMID 11076394, 11076396, 14579113

214. Transport of Phosphoenolpyruvate, EC 1.5.1.2
   HCO3- [extracellular] + PEP [cytosol] <=> HCO3- [cytosol] + PEP [extracellular]

215. MAR01900
   HCO3- [cytosol] + noradrenaline [extracellular] + S-glutathionyl-ethacrynic acid [cytosol] => HCO3- [extracellular] + noradrenaline [cytosol] + S-glutathionyl-ethacrynic acid [extracellular]
   Genes: SLC7A9 or SLCO1A2 or SLCO1B3
   Evidence: PMID 14579113 Closed in the default model.

216. Transport of Deoxycholate, Antiport with Bicarbonate
   3alpha,12alpha-dihydroxy-5beta-cholanate [cytosol] + HCO3- [extracellular] => HCO3- [cytosol] + 3alpha,12alpha-dihydroxy-5beta-cholanate [extracellular]
   Evidence: PMID 9334206 Closed in the default model.

217. MAR01901
   glutathionyl-leukotriene C4 [cytosol] + HCO3- [cytosol] + serotonin [extracellular] => glutathionyl-leukotriene C4 [extracellular] + HCO3- [extracellular] + serotonin [cytosol]
   Genes: SLC7A9 or SLCO1A2 or SLCO1B3
   Evidence: PMID 14579113 Closed in the default model.

218. Transport of Taurodeoxycholate, Antiport with Bicarbonate
   HCO3- [extracellular] + taurodeoxycholate [cytosol] <=> HCO3- [cytosol] + taurodeoxycholate [extracellular]
   Evidence: PMID 9334206

219. MAR01902
   HCO3- [cytosol] + serotonin [extracellular] + S-glutathionyl-2-4-dinitrobenzene [cytosol] => HCO3- [extracellular] + serotonin [cytosol] + S-glutathionyl-2-4-dinitrobenzene [extracellular]
   Genes: SLC7A9 or SLCO1A2 or SLCO1B3
   Evidence: PMID 14579113 Closed in the default model.

220. Transport of 5Beta-Cholestane-3Alpha, 7Alpha, 12Alpha, 24S, 25-Pentol, Atiport with Bicarbonate
   HCO3- [extracellular] + 5beta-cholestane-3alpha,7alpha,12alpha,24s,25-pentol [cytosol] <=> HCO3- [cytosol] + 5beta-cholestane-3alpha,7alpha,12alpha,24s,25-pentol [extracellular]
   Evidence: PMID 9334206

221. MAR01903
   HCO3- [cytosol] + serotonin [extracellular] + S-glutathionyl-ethacrynic acid [cytosol] => HCO3- [extracellular] + serotonin [cytosol] + S-glutathionyl-ethacrynic acid [extracellular]
   Genes: SLC7A9 or SLCO1A2 or SLCO1B3
   Evidence: PMID 14579113 Closed in the default model.

222. Malonate Transport, Antiport with Bicarbonate
   HCO3- [extracellular] + malonate [cytosol] => HCO3- [cytosol] + malonate [extracellular]
   Evidence: PMID 3627105 Closed in the default model.

223. MAR01904
   acetylcholine [extracellular] + glutathionyl-leukotriene C4 [cytosol] + HCO3- [cytosol] => acetylcholine [cytosol] + glutathionyl-leukotriene C4 [extracellular] + HCO3- [extracellular]
   Genes: SLC7A9 or SLCO1A2 or SLCO1B3
   Evidence: PMID 14579113 Closed in the default model.

224. MAR06245
   acetylcholine [cytosol] => acetylcholine [extracellular]
   Genes: SLC22A2 or SLC22A3 or SLC22A1
   Evidence: PMID 12883891 Closed in the default model.

225. MAR01905
   acetylcholine [extracellular] + HCO3- [cytosol] + S-glutathionyl-2-4-dinitrobenzene [cytosol] => acetylcholine [cytosol] + HCO3- [extracellular] + S-glutathionyl-2-4-dinitrobenzene [extracellular]
   Genes: SLC7A9 or SLCO1A2 or SLCO1B3
   Evidence: PMID 14579113 Closed in the default model.

226. MAR07681
   3 acetylcholine [cytosol] + 2 ATP [cytosol] + 2 H2O [cytosol] => 3 acetylcholine [extracellular] + 2 ADP [cytosol] + 2 H+ [cytosol] + 2 Pi [cytosol]
   Genes: SLC18A3 Closed in the default model.

227. MAR01906
   acetylcholine [extracellular] + HCO3- [cytosol] + S-glutathionyl-ethacrynic acid [cytosol] => acetylcholine [cytosol] + HCO3- [extracellular] + S-glutathionyl-ethacrynic acid [extracellular]
   Genes: SLC7A9 or SLCO1A2 or SLCO1B3
   Evidence: PMID 14579113 Closed in the default model.

228. MAR08363
   acetylcholine [cytosol] => acetylcholine [nucleus] Closed in the default model.

229. Acetylcholine Secretion via Secretory Vesicle (ATP Driven)
   acetylcholine [cytosol] + ATP [cytosol] + H2O [cytosol] => acetylcholine [extracellular] + ADP [cytosol] + H+ [cytosol] + Pi [cytosol]
   Genes: SLC18A3
   Evidence: PMID 12827358, 15383652 Closed in the default model.

230. MAR06216
   acetylcholine [extracellular] + GSH [cytosol] + HCO3- [cytosol] => acetylcholine [cytosol] + GSH [extracellular] + HCO3- [extracellular]
   Genes: SLCO1A2 and SLCO1B3
   Evidence: PMID 14579113 Closed in the default model.

231. 12-Dehydrocholic acid transport via bicarbonate countertransport
   HCO3- [cytosol] + 12-Dehydrocholic acid; 12-Oxodeoxycholic acid; 12oxo-3alpha,7alpha-Dihydroxy-5beta-cholan-24-oic acid [extracellular] <=> HCO3- [extracellular] + 12-Dehydrocholic acid; 12-Oxodeoxycholic acid; 12oxo-3alpha,7alpha-Dihydroxy-5beta-cholan-24-oic acid [cytosol]
   Genes: SLCO1B3 or SLCO1B1 or SLC51A or SLC51B
   Evidence: PMID 25210150, 26579438

232. 12-Dehydrocholic acid ABC bile acid transporter
   ATP [cytosol] + H2O [cytosol] + 12-Dehydrocholic acid; 12-Oxodeoxycholic acid; 12oxo-3alpha,7alpha-Dihydroxy-5beta-cholan-24-oic acid [cytosol] => ADP [cytosol] + H+ [cytosol] + Pi [cytosol] + 12-Dehydrocholic acid; 12-Oxodeoxycholic acid; 12oxo-3alpha,7alpha-Dihydroxy-5beta-cholan-24-oic acid [extracellular]
   Genes: ABCC2 or ABCB11 or ABCC3 or ABCC4
   Evidence: PMID 25210150, 26579438, 23506869

233. 12-Dehydrocholic acid transport via sodium cotransport
   2 Na+ [extracellular] + 12-Dehydrocholic acid; 12-Oxodeoxycholic acid; 12oxo-3alpha,7alpha-Dihydroxy-5beta-cholan-24-oic acid [extracellular] => 2 Na+ [cytosol] + 12-Dehydrocholic acid; 12-Oxodeoxycholic acid; 12oxo-3alpha,7alpha-Dihydroxy-5beta-cholan-24-oic acid [cytosol]
   Genes: SLC10A1 or SLC10A2
   Evidence: PMID 25210150, 26579438 Closed in the default model.

234. 3-Dehydrochenodeoxycholic acid transport via bicarbonate countertransport
   HCO3- [cytosol] + 3-Dehydrochenodeoxychollyc acid; 7oxo-3alpha-hydroxy-5beta-cholan-24-oic acid [extracellular] <=> HCO3- [extracellular] + 3-Dehydrochenodeoxychollyc acid; 7oxo-3alpha-hydroxy-5beta-cholan-24-oic acid [cytosol]
   Genes: SLCO1B3 or SLCO1B1 or SLC51A or SLC51B
   Evidence: PMID 25210150, 26579438

235. 3-Dehydrocholic acid  transport via bicarbonate countertransport
   HCO3- [cytosol] + 3-Dehydrocholic acid; 3oxo-7alpha,12alpha-Dihydroxy-5beta-cholan-24-oic acid [extracellular] <=> HCO3- [extracellular] + 3-Dehydrocholic acid; 3oxo-7alpha,12alpha-Dihydroxy-5beta-cholan-24-oic acid [cytosol]
   Genes: SLCO1B3 or SLCO1B1 or SLC51A or SLC51B
   Evidence: PMID 25210150, 26579438

236. 3-dehydro-deoxycholic acid transport via bicarbonate countertransport
   HCO3- [cytosol] + 3-dehydro-Deoxycholate [extracellular] <=> HCO3- [extracellular] + 3-dehydro-Deoxycholate [cytosol]
   Genes: SLCO1B3 or SLCO1B1 or SLC51A or SLC51B
   Evidence: PMID 25210150, 26579438

237. 3-dehydro-lithocholic acid transport via bicarbonate countertransport
   HCO3- [cytosol] + 3-dehydro-Lithocholate [extracellular] <=> HCO3- [extracellular] + 3-dehydro-Lithocholate [cytosol]
   Genes: SLCO1B3 or SLCO1B1 or SLC51A or SLC51B
   Evidence: PMID 25210150, 26579438

238. 7-Dehydrochenodeoxycholic acid transport via bicarbonate countertransport
   HCO3- [cytosol] + 7-Dehydrochenodeoxycholic acid; 7oxo-3alpha-hydroxy-5beta-cholan-24-oic acid [extracellular] <=> HCO3- [extracellular] + 7-Dehydrochenodeoxycholic acid; 7oxo-3alpha-hydroxy-5beta-cholan-24-oic acid [cytosol]
   Genes: SLCO1B3 or SLCO1B1 or SLC51A or SLC51B
   Evidence: PMID 25210150, 26579438

239. 7-Dehydrocholic acid transport via bicarbonate countertransport
   HCO3- [cytosol] + 7-Dehydrocholic acid; 7-Oxodeoxycholic acid; 7oxo-3alpha,12alpha-Dihydroxy-5beta-cholan-24-oic acid [extracellular] <=> HCO3- [extracellular] + 7-Dehydrocholic acid; 7-Oxodeoxycholic acid; 7oxo-3alpha,12alpha-Dihydroxy-5beta-cholan-24-oic acid [cytosol]
   Genes: SLCO1B3 or SLCO1B1 or SLC51A or SLC51B
   Evidence: PMID 25210150, 26579438

240. Chenodeoxycholic acid 3-sulfate transport via bicarbonate countertransport
   HCO3- [cytosol] + sulfochenodeoxycholate [extracellular] <=> HCO3- [extracellular] + sulfochenodeoxycholate [cytosol]
   Genes: SLCO1B3 or SLCO1B1
   Evidence: PMID 19131563

241. Coprostanol transport via bicarbonate countertransport
   HCO3- [cytosol] + Coprostanol [extracellular] <=> HCO3- [extracellular] + Coprostanol [cytosol]
   Genes: SLCO1B3 or SLCO1B1 or SLC51A or SLC51B
   Evidence: PMID 25210150, 26579438

242. hyocholic acid transport via bicarbonate countertransport
   HCO3- [cytosol] + Hyocholic acid; gamma-Muricholate [extracellular] <=> HCO3- [extracellular] + Hyocholic acid; gamma-Muricholate [cytosol]
   Genes: SLCO1B3 or SLCO1B1 or SLC51A or SLC51B
   Evidence: PMID 25210150, 26579438

243. Isochenodeoxycholic acid transport via bicarbonate countertransport
   HCO3- [cytosol] + Isochenodeoxycholic acid; 3beta,7alpha-Dihydroxy-5beta-cholanic acid [extracellular] <=> HCO3- [extracellular] + Isochenodeoxycholic acid; 3beta,7alpha-Dihydroxy-5beta-cholanic acid [cytosol]
   Genes: SLCO1B3 or SLCO1B1 or SLC51A or SLC51B
   Evidence: PMID 25210150, 26579438

244. Isocholic acid transport via bicarbonate countertransport
   HCO3- [cytosol] + Isochenodeoxycholic acid; 3beta,7alpha,12alpha-Trihydroxy-5beta-cholanic acid [extracellular] <=> HCO3- [extracellular] + Isochenodeoxycholic acid; 3beta,7alpha,12alpha-Trihydroxy-5beta-cholanic acid [cytosol]
   Genes: SLCO1B3 or SLCO1B1 or SLC51A or SLC51B
   Evidence: PMID 25210150, 26579438

245. taurohyocholic acid transport via bicarbonate countertransport
   HCO3- [cytosol] + Taurohyocholic acid; N-(3alpha,6alpha,7alpha-Trihydroxy-5beta-cholan-24-oyl)taurine [extracellular] <=> HCO3- [extracellular] + Taurohyocholic acid; N-(3alpha,6alpha,7alpha-Trihydroxy-5beta-cholan-24-oyl)taurine [cytosol]
   Genes: SLCO1B3 or SLCO1B1 or SLC51A or SLC51B
   Evidence: PMID 25210150, 26579438

246. Ursocholic acid transport via bicarbonate countertransport
   HCO3- [cytosol] + Ursocholic acid; 3alpha,7beta,12alpha-Trihydroxy-5beta-cholan-24-oic acid; 3alpha,7beta,12alpha-Trihydroxy-5beta-cholanic acid; 7beta-Hydroxyisocholic acid; 7-Epicholic acid [extracellular] <=> HCO3- [extracellular] + Ursocholic acid; 3alpha,7beta,12alpha-Trihydroxy-5beta-cholan-24-oic acid; 3alpha,7beta,12alpha-Trihydroxy-5beta-cholanic acid; 7beta-Hydroxyisocholic acid; 7-Epicholic acid [cytosol]
   Genes: SLCO1B3 or SLCO1B1 or SLC51A or SLC51B
   Evidence: PMID 25210150, 26579438

247. Ursodeoxycholic acid 3-sulfate transport via bicarbonate countertransport
   HCO3- [cytosol] + Ursodeoxycholic acid 3-sulfate [extracellular] <=> HCO3- [extracellular] + Ursodeoxycholic acid 3-sulfate [cytosol]
   Genes: SLCO1B3 or SLCO1B1
   Evidence: PMID 19131563

248. Ursodeoxycholic acid transport via bicarbonate countertransport
   HCO3- [cytosol] + ursodeoxycholate [extracellular] <=> HCO3- [extracellular] + ursodeoxycholate [cytosol]
   Genes: SLCO1B3 or SLCO1B1 or SLC51A or SLC51B
   Evidence: PMID 25210150, 26579438

249. Transport of Bile Acid, Ursodeoxycholate, Active Transport
   ATP [cytosol] + H2O [cytosol] + ursodeoxycholate [cytosol] => ADP [cytosol] + H+ [cytosol] + Pi [cytosol] + ursodeoxycholate [extracellular]
   Genes: ABCC2 or ABCB11 or ABCC3 or ABCC4
   Evidence: PMID 19498215 Closed in the default model.

250. MAR06077
   glutathionyl-leukotriene C4 [cytosol] + HCO3- [cytosol] + ursodeoxycholate [extracellular] => glutathionyl-leukotriene C4 [extracellular] + HCO3- [extracellular] + ursodeoxycholate [cytosol]
   Genes: SLCO1A2 and SLCO1B3
   Evidence: PMID 11076394, 11076396, 14579113 Closed in the default model.

251. MAR06078
   HCO3- [cytosol] + S-glutathionyl-2-4-dinitrobenzene [cytosol] + ursodeoxycholate [extracellular] => HCO3- [extracellular] + S-glutathionyl-2-4-dinitrobenzene [extracellular] + ursodeoxycholate [cytosol]
   Genes: SLCO1A2 and SLCO1B3
   Evidence: PMID 11076394, 11076396, 14579113 Closed in the default model.

252. MAR06079
   HCO3- [cytosol] + S-glutathionyl-ethacrynic acid [cytosol] + ursodeoxycholate [extracellular] => HCO3- [extracellular] + S-glutathionyl-ethacrynic acid [extracellular] + ursodeoxycholate [cytosol]
   Genes: SLCO1A2 and SLCO1B3
   Evidence: PMID 11076394, 11076396, 14579113 Closed in the default model.

253. Ursodeoxycholic acid transport via sodium cotransport
   2 Na+ [extracellular] + ursodeoxycholate [extracellular] => 2 Na+ [cytosol] + ursodeoxycholate [cytosol]
   Genes: SLC10A1 or SLC10A2
   Evidence: PMID 25210150, 26579438 Closed in the default model.

254. Ursodeoxycholic acid 3-sulfate ABC bile acid transporter
   ATP [cytosol] + H2O [cytosol] + Ursodeoxycholic acid 3-sulfate [cytosol] => ADP [cytosol] + H+ [cytosol] + Pi [cytosol] + Ursodeoxycholic acid 3-sulfate [extracellular]
   Genes: ABCC2 or ABCC3 or ABCG2 or ABCC4
   Evidence: PMID 19131563, 25210150 Closed in the default model.

255. Ursocholic acid ABC bile acid transporter
   ATP [cytosol] + H2O [cytosol] + Ursocholic acid; 3alpha,7beta,12alpha-Trihydroxy-5beta-cholan-24-oic acid; 3alpha,7beta,12alpha-Trihydroxy-5beta-cholanic acid; 7beta-Hydroxyisocholic acid; 7-Epicholic acid [cytosol] => ADP [cytosol] + H+ [cytosol] + Pi [cytosol] + Ursocholic acid; 3alpha,7beta,12alpha-Trihydroxy-5beta-cholan-24-oic acid; 3alpha,7beta,12alpha-Trihydroxy-5beta-cholanic acid; 7beta-Hydroxyisocholic acid; 7-Epicholic acid [extracellular]
   Genes: ABCC2 or ABCB11 or ABCC3 or ABCC4
   Evidence: PMID 25210150, 26579438, 23506869

256. Ursocholic acid transport via sodium cotransport
   2 Na+ [extracellular] + Ursocholic acid; 3alpha,7beta,12alpha-Trihydroxy-5beta-cholan-24-oic acid; 3alpha,7beta,12alpha-Trihydroxy-5beta-cholanic acid; 7beta-Hydroxyisocholic acid; 7-Epicholic acid [extracellular] => 2 Na+ [cytosol] + Ursocholic acid; 3alpha,7beta,12alpha-Trihydroxy-5beta-cholan-24-oic acid; 3alpha,7beta,12alpha-Trihydroxy-5beta-cholanic acid; 7beta-Hydroxyisocholic acid; 7-Epicholic acid [cytosol]
   Genes: SLC10A1 or SLC10A2
   Evidence: PMID 25210150, 26579438 Closed in the default model.

257. taurohyocholic acid ABC bile acid transporter
   ATP [cytosol] + H2O [cytosol] + Taurohyocholic acid; N-(3alpha,6alpha,7alpha-Trihydroxy-5beta-cholan-24-oyl)taurine [cytosol] => ADP [cytosol] + H+ [cytosol] + Pi [cytosol] + Taurohyocholic acid; N-(3alpha,6alpha,7alpha-Trihydroxy-5beta-cholan-24-oyl)taurine [extracellular]
   Genes: ABCC2 or ABCB11 or ABCC3
   Evidence: PMID 25210150, 26579438

258. taurohyocholic acid transport via sodium cotransport
   2 Na+ [extracellular] + Taurohyocholic acid; N-(3alpha,6alpha,7alpha-Trihydroxy-5beta-cholan-24-oyl)taurine [extracellular] => 2 Na+ [cytosol] + Taurohyocholic acid; N-(3alpha,6alpha,7alpha-Trihydroxy-5beta-cholan-24-oyl)taurine [cytosol]
   Genes: SLC10A1 or SLC10A2
   Evidence: PMID 25210150, 26579438 Closed in the default model.

259. Isocholic acid ABC bile acid transporter
   ATP [cytosol] + H2O [cytosol] + Isochenodeoxycholic acid; 3beta,7alpha,12alpha-Trihydroxy-5beta-cholanic acid [cytosol] => ADP [cytosol] + H+ [cytosol] + Pi [cytosol] + Isochenodeoxycholic acid; 3beta,7alpha,12alpha-Trihydroxy-5beta-cholanic acid [extracellular]
   Genes: ABCC2 or ABCB11 or ABCC3 or ABCC4
   Evidence: PMID 25210150, 26579438, 23506869

260. Isocholic acid transport via sodium cotransport
   2 Na+ [extracellular] + Isochenodeoxycholic acid; 3beta,7alpha,12alpha-Trihydroxy-5beta-cholanic acid [extracellular] => 2 Na+ [cytosol] + Isochenodeoxycholic acid; 3beta,7alpha,12alpha-Trihydroxy-5beta-cholanic acid [cytosol]
   Genes: SLC10A1 or SLC10A2
   Evidence: PMID 25210150, 26579438 Closed in the default model.

261. Isochenodeoxycholic acid ABC bile acid transporter
   ATP [cytosol] + H2O [cytosol] + Isochenodeoxycholic acid; 3beta,7alpha-Dihydroxy-5beta-cholanic acid [cytosol] => ADP [cytosol] + H+ [cytosol] + Pi [cytosol] + Isochenodeoxycholic acid; 3beta,7alpha-Dihydroxy-5beta-cholanic acid [extracellular]
   Genes: ABCC2 or ABCB11 or ABCC3 or ABCC4
   Evidence: PMID 25210150, 26579438, 23506869

262. Isochenodeoxycholic acid transport via sodium cotransport
   2 Na+ [extracellular] + Isochenodeoxycholic acid; 3beta,7alpha-Dihydroxy-5beta-cholanic acid [extracellular] => 2 Na+ [cytosol] + Isochenodeoxycholic acid; 3beta,7alpha-Dihydroxy-5beta-cholanic acid [cytosol]
   Genes: SLC10A1 or SLC10A2
   Evidence: PMID 25210150, 26579438 Closed in the default model.

263. hyocholic acid ABC bile acid transporter
   ATP [cytosol] + H2O [cytosol] + Hyocholic acid; gamma-Muricholate [cytosol] => ADP [cytosol] + H+ [cytosol] + Pi [cytosol] + Hyocholic acid; gamma-Muricholate [extracellular]
   Genes: ABCC2 or ABCB11 or ABCC3
   Evidence: PMID 25210150, 26579438 Closed in the default model.

264. hyocholic acid transport via sodium cotransport
   2 Na+ [extracellular] + Hyocholic acid; gamma-Muricholate [extracellular] => 2 Na+ [cytosol] + Hyocholic acid; gamma-Muricholate [cytosol]
   Genes: SLC10A1 or SLC10A2
   Evidence: PMID 25210150, 26579438 Closed in the default model.

265. Bile salt transport (hyocholic acid)
   Hyocholic acid; gamma-Muricholate [cytosol] <=> Hyocholic acid; gamma-Muricholate [endoplasmic reticulum]
   Evidence: PMID 15975683

266. Coprostanol ABC bile acid transporter
   ATP [cytosol] + H2O [cytosol] + Coprostanol [cytosol] => ADP [cytosol] + H+ [cytosol] + Pi [cytosol] + Coprostanol [extracellular]
   Genes: ABCC2 or ABCB11 or ABCC3 or ABCC4
   Evidence: PMID 25210150, 26579438, 23506869

267. Coprostanol transport via sodium cotransport
   2 Na+ [extracellular] + Coprostanol [extracellular] => 2 Na+ [cytosol] + Coprostanol [cytosol]
   Genes: SLC10A1 or SLC10A2
   Evidence: PMID 25210150, 26579438 Closed in the default model.

268. Transport of Bile Acid, Sulfochenodeoxycholate, Active Transport
   ATP [cytosol] + H2O [cytosol] + sulfochenodeoxycholate [cytosol] => ADP [cytosol] + H+ [cytosol] + Pi [cytosol] + sulfochenodeoxycholate [extracellular]
   Genes: ABCC2 or ABCC3 or ABCG2 or ABCC4
   Evidence: PMID 19498215 Closed in the default model.

269. MAR05439
   2 Na+ [extracellular] + sulfochenodeoxycholate [extracellular] => 2 Na+ [cytosol] + sulfochenodeoxycholate [cytosol]
   Genes: SLC10A1 or SLC10A2
   Evidence: PMID 11076396, 11819755, 17404808, 6384004 Closed in the default model.

270. MAR06092
   glutathionyl-leukotriene C4 [cytosol] + HCO3- [cytosol] + sulfochenodeoxycholate [extracellular] => glutathionyl-leukotriene C4 [extracellular] + HCO3- [extracellular] + sulfochenodeoxycholate [cytosol]
   Genes: SLCO1A2 and SLCO1B3
   Evidence: PMID 11076394, 11076396, 14579113 Closed in the default model.

271. MAR06093
   HCO3- [cytosol] + S-glutathionyl-2-4-dinitrobenzene [cytosol] + sulfochenodeoxycholate [extracellular] => HCO3- [extracellular] + S-glutathionyl-2-4-dinitrobenzene [extracellular] + sulfochenodeoxycholate [cytosol]
   Genes: SLCO1A2 and SLCO1B3
   Evidence: PMID 11076394, 11076396, 14579113 Closed in the default model.

272. MAR06094
   HCO3- [cytosol] + S-glutathionyl-ethacrynic acid [cytosol] + sulfochenodeoxycholate [extracellular] => HCO3- [extracellular] + S-glutathionyl-ethacrynic acid [extracellular] + sulfochenodeoxycholate [cytosol]
   Genes: SLCO1A2 and SLCO1B3
   Evidence: PMID 11076394, 11076396, 14579113 Closed in the default model.

273. 7-Dehydrocholic acid ABC bile acid transporter
   ATP [cytosol] + H2O [cytosol] + 7-Dehydrocholic acid; 7-Oxodeoxycholic acid; 7oxo-3alpha,12alpha-Dihydroxy-5beta-cholan-24-oic acid [cytosol] => ADP [cytosol] + H+ [cytosol] + Pi [cytosol] + 7-Dehydrocholic acid; 7-Oxodeoxycholic acid; 7oxo-3alpha,12alpha-Dihydroxy-5beta-cholan-24-oic acid [extracellular]
   Genes: ABCC2 or ABCB11 or ABCC3 or ABCC4
   Evidence: PMID 25210150, 26579438, 23506869

274. 7-Dehydrocholic acid transport via sodium cotransport
   2 Na+ [extracellular] + 7-Dehydrocholic acid; 7-Oxodeoxycholic acid; 7oxo-3alpha,12alpha-Dihydroxy-5beta-cholan-24-oic acid [extracellular] => 2 Na+ [cytosol] + 7-Dehydrocholic acid; 7-Oxodeoxycholic acid; 7oxo-3alpha,12alpha-Dihydroxy-5beta-cholan-24-oic acid [cytosol]
   Genes: SLC10A1 or SLC10A2
   Evidence: PMID 25210150, 26579438 Closed in the default model.

275. 7-Dehydrochenodeoxycholic acid ABC bile acid transporter
   ATP [cytosol] + H2O [cytosol] + 7-Dehydrochenodeoxycholic acid; 7oxo-3alpha-hydroxy-5beta-cholan-24-oic acid [cytosol] => ADP [cytosol] + H+ [cytosol] + Pi [cytosol] + 7-Dehydrochenodeoxycholic acid; 7oxo-3alpha-hydroxy-5beta-cholan-24-oic acid [extracellular]
   Genes: ABCC2 or ABCB11 or ABCC3 or ABCC4
   Evidence: PMID 25210150, 26579438, 23506869

276. 7-Dehydrochenodeoxycholic acid transport via sodium cotransport
   2 Na+ [extracellular] + 7-Dehydrochenodeoxycholic acid; 7oxo-3alpha-hydroxy-5beta-cholan-24-oic acid [extracellular] => 2 Na+ [cytosol] + 7-Dehydrochenodeoxycholic acid; 7oxo-3alpha-hydroxy-5beta-cholan-24-oic acid [cytosol]
   Genes: SLC10A1 or SLC10A2
   Evidence: PMID 25210150, 26579438 Closed in the default model.

277. 3-dehydro-lithocholic acid ABC bile acid transporter
   ATP [cytosol] + H2O [cytosol] + 3-dehydro-Lithocholate [cytosol] => ADP [cytosol] + H+ [cytosol] + Pi [cytosol] + 3-dehydro-Lithocholate [extracellular]
   Genes: ABCC2 or ABCB11 or ABCC3
   Evidence: PMID 25210150, 26579438

278. 3-dehydro-lithocholic acid transport via sodium cotransport
   2 Na+ [extracellular] + 3-dehydro-Lithocholate [extracellular] => 2 Na+ [cytosol] + 3-dehydro-Lithocholate [cytosol]
   Genes: SLC10A1 or SLC10A2
   Evidence: PMID 25210150, 26579438 Closed in the default model.

279. 3-dehydro-deoxycholic acid ABC bile acid transporter
   ATP [cytosol] + H2O [cytosol] + 3-dehydro-Deoxycholate [cytosol] => ADP [cytosol] + H+ [cytosol] + Pi [cytosol] + 3-dehydro-Deoxycholate [extracellular]
   Genes: ABCC2 or ABCB11 or ABCC3
   Evidence: PMID 25210150, 26579438

280. 3-dehydro-deoxycholic acid transport via sodium cotransport
   2 Na+ [extracellular] + 3-dehydro-Deoxycholate [extracellular] => 2 Na+ [cytosol] + 3-dehydro-Deoxycholate [cytosol]
   Genes: SLC10A1 or SLC10A2
   Evidence: PMID 25210150, 26579438 Closed in the default model.

281. 3-Dehydrocholic acid  ABC bile acid transporter
   ATP [cytosol] + H2O [cytosol] + 3-Dehydrocholic acid; 3oxo-7alpha,12alpha-Dihydroxy-5beta-cholan-24-oic acid [cytosol] => ADP [cytosol] + H+ [cytosol] + Pi [cytosol] + 3-Dehydrocholic acid; 3oxo-7alpha,12alpha-Dihydroxy-5beta-cholan-24-oic acid [extracellular]
   Genes: ABCC2 or ABCB11 or ABCC3 or ABCC4
   Evidence: PMID 25210150, 26579438, 23506869

282. 3-Dehydrocholic acid  transport via sodium cotransport
   2 Na+ [extracellular] + 3-Dehydrocholic acid; 3oxo-7alpha,12alpha-Dihydroxy-5beta-cholan-24-oic acid [extracellular] => 2 Na+ [cytosol] + 3-Dehydrocholic acid; 3oxo-7alpha,12alpha-Dihydroxy-5beta-cholan-24-oic acid [cytosol]
   Genes: SLC10A1 or SLC10A2
   Evidence: PMID 25210150, 26579438 Closed in the default model.

283. 3-Dehydrochenodeoxycholic acid ABC bile acid transporter
   ATP [cytosol] + H2O [cytosol] + 3-Dehydrochenodeoxychollyc acid; 7oxo-3alpha-hydroxy-5beta-cholan-24-oic acid [cytosol] => ADP [cytosol] + H+ [cytosol] + Pi [cytosol] + 3-Dehydrochenodeoxychollyc acid; 7oxo-3alpha-hydroxy-5beta-cholan-24-oic acid [extracellular]
   Genes: ABCC2 or ABCB11 or ABCC3 or ABCC4
   Evidence: PMID 25210150, 26579438, 23506869

284. 3-Dehydrochenodeoxycholic acid transport via sodium cotransport
   2 Na+ [extracellular] + 3-Dehydrochenodeoxychollyc acid; 7oxo-3alpha-hydroxy-5beta-cholan-24-oic acid [extracellular] => 2 Na+ [cytosol] + 3-Dehydrochenodeoxychollyc acid; 7oxo-3alpha-hydroxy-5beta-cholan-24-oic acid [cytosol]
   Genes: SLC10A1 or SLC10A2
   Evidence: PMID 25210150, 26579438 Closed in the default model.

285. MAR01907
   dopamine [extracellular] + glutathionyl-leukotriene C4 [cytosol] + HCO3- [cytosol] => dopamine [cytosol] + glutathionyl-leukotriene C4 [extracellular] + HCO3- [extracellular]
   Genes: SLC7A9 or SLCO1A2 or SLCO1B3
   Evidence: PMID 14579113 Closed in the default model.

286. MAR06732
   dopamine [cytosol] => dopamine [extracellular]
   Genes: SLC22A2 or SLC22A3 or SLC29A4 or SLC22A1
   Evidence: PMID 12883891 Closed in the default model.

287. MAR01908
   dopamine [extracellular] + HCO3- [cytosol] + S-glutathionyl-2-4-dinitrobenzene [cytosol] => dopamine [cytosol] + HCO3- [extracellular] + S-glutathionyl-2-4-dinitrobenzene [extracellular]
   Genes: SLC7A9 or SLCO1A2 or SLCO1B3
   Evidence: PMID 14579113 Closed in the default model.

288. MAR07636
   2 ATP [cytosol] + 3 dopamine [cytosol] + 2 H2O [cytosol] => 2 ADP [cytosol] + 3 dopamine [extracellular] + 2 H+ [cytosol] + 2 Pi [cytosol]
   Genes: SLC18A1 or SLC18A2 Closed in the default model.

289. MAR01909
   dopamine [extracellular] + HCO3- [cytosol] + S-glutathionyl-ethacrynic acid [cytosol] => dopamine [cytosol] + HCO3- [extracellular] + S-glutathionyl-ethacrynic acid [extracellular]
   Genes: SLC7A9 or SLCO1A2 or SLCO1B3
   Evidence: PMID 14579113 Closed in the default model.

290. Secretion of Dopamine via Secretory Vesicle (ATP Driven), EC 2.1.1.6
   ATP [cytosol] + dopamine [cytosol] + H2O [cytosol] => ADP [cytosol] + dopamine [extracellular] + H+ [cytosol] + Pi [cytosol]
   Genes: SLC18A1 or SLC18A2
   Evidence: PMID 12827358, 15383652 Closed in the default model.

291. MAR06217
   dopamine [extracellular] + GSH [cytosol] + HCO3- [cytosol] => dopamine [cytosol] + GSH [extracellular] + HCO3- [extracellular]
   Genes: SLCO1A2 and SLCO1B3
   Evidence: PMID 14579113 Closed in the default model.

292. Dopa Transport by Ent4
   dopamine [extracellular] + H+ [extracellular] <=> dopamine [cytosol] + H+ [cytosol]
   Genes: SLC29A4

293. MAR06733
   dopamine [extracellular] + 2 Na+ [extracellular] => dopamine [cytosol] + 2 Na+ [cytosol]
   Genes: SLC6A2 or SLC6A3 Closed in the default model.

294. MAR09614
   dopamine [extracellular] + Na+ [extracellular] => dopamine [cytosol] + Na+ [cytosol]
   Genes: SLC6A3 Closed in the default model.

295. MAR04433
   glutathionyl-leukotriene C4 [cytosol] + HCO3- [cytosol] + histamine [extracellular] => glutathionyl-leukotriene C4 [extracellular] + HCO3- [extracellular] + histamine [cytosol]
   Genes: SLCO1A2 and SLCO1B3
   Evidence: PMID 14579113 Closed in the default model.

296. MAR04999
   histamine [cytosol] => histamine [extracellular]
   Genes: SLC22A2 or SLC22A3 or SLC22A1
   Evidence: PMID 12883891 Closed in the default model.

297. MAR04434
   HCO3- [cytosol] + histamine [extracellular] + S-glutathionyl-2-4-dinitrobenzene [cytosol] => HCO3- [extracellular] + histamine [cytosol] + S-glutathionyl-2-4-dinitrobenzene [extracellular]
   Genes: SLCO1A2 and SLCO1B3
   Evidence: PMID 14579113 Closed in the default model.

298. MAR07633
   2 ATP [cytosol] + 2 H2O [cytosol] + 3 histamine [cytosol] => 2 ADP [cytosol] + 2 H+ [cytosol] + 3 histamine [extracellular] + 2 Pi [cytosol]
   Genes: SLC18A1 or SLC18A2

299. MAR04435
   HCO3- [cytosol] + histamine [extracellular] + S-glutathionyl-ethacrynic acid [cytosol] => HCO3- [extracellular] + histamine [cytosol] + S-glutathionyl-ethacrynic acid [extracellular]
   Genes: SLCO1A2 and SLCO1B3
   Evidence: PMID 14579113 Closed in the default model.

300. Histamine Secretion via Secretory Vesicle (ATP Driven), EC 2.7.1.1
   ATP [cytosol] + H2O [cytosol] + histamine [cytosol] => ADP [cytosol] + H+ [cytosol] + histamine [extracellular] + Pi [cytosol]
   Genes: SLC18A1 or SLC18A2
   Evidence: PMID 12827358, 15383652 Closed in the default model.

301. S-Adenosyl-L-Methionine:Histamine N-Tele-Methyltransferase, Extracellular
   histamine + SAM => H+ + SAH + N-methylhistamine  (extracellular)
   Genes: HNMT
   Evidence: PMID 12358773

302. MAR04946
   2 HCO3- [cytosol] + sulfate [extracellular] => 2 HCO3- [extracellular] + sulfate [cytosol]
   Genes: SLC26A3 or SLC26A8 or SLC26A1 or SLC26A7 or SLC26A2 or SLC26A9 or SLC26A11
   Evidence: PMID 12759755 Closed in the default model.

303. MAR06530
   chloride [extracellular] + 2 sulfate [cytosol] => chloride [cytosol] + 2 sulfate [extracellular]
   Genes: SLC26A6

304. MAR07699
   2 Na+ [extracellular] + sulfate [extracellular] => 2 Na+ [cytosol] + sulfate [cytosol]
   Genes: SLC13A1 or SLC13A4 Closed in the default model.

305. MAR04863
   succinate [cytosol] + sulfate [mitochondria] <=> succinate [mitochondria] + sulfate [cytosol]
   Genes: SLC25A10
   Evidence: PMID 14598172, 10585886, 4424886, 4441366, 5099217, 8329439

306. MAR04864
   succinate [cytosol] + sulfite [mitochondria] <=> succinate [mitochondria] + sulfite [cytosol]
   Genes: SLC25A10
   Evidence: PMID 14598172, 10585886, 4424886, 4441366, 5099217, 8329439

307. MAR03951
   Na+ [cytosol] + sulfite [cytosol] <=> Na+ [extracellular] + sulfite [extracellular]

308. Transport of Methylmalonate, Antiport with Sulphite
   methylmalonate [cytosol] + sulfite [extracellular] => sulfite [cytosol] + methylmalonate [extracellular]
   Evidence: PMID 18213522 Closed in the default model.

309. Transport of Methylmalonate, Antiport with Thio-Sulphate
   methylmalonate [cytosol] + thiosulfate [extracellular] <=> thiosulfate [cytosol] + methylmalonate [extracellular]
   Evidence: PMID 18213522

310. MAR06522
   malate [cytosol] + thiosulfate [mitochondria] <=> malate [mitochondria] + thiosulfate [cytosol]
   Genes: SLC25A10

311. MAR04867
   malate [cytosol] + sulfate [mitochondria] <=> malate [mitochondria] + sulfate [cytosol]
   Genes: SLC25A10
   Evidence: PMID 14598172, 10585886, 4424886, 4441366, 5099217, 8329439

312. MAR04868
   malate [cytosol] + sulfite [mitochondria] <=> malate [mitochondria] + sulfite [cytosol]
   Genes: SLC25A10
   Evidence: PMID 14598172, 10585886, 4424886, 4441366, 5099217, 8329439

313. MAR04184, EC 1.8.2.1
   2 ferricytochrome C [mitochondria] + H2O [cytosol] + sulfite [cytosol] => 2 ferrocytochrome C [mitochondria] + 2 H+ [cytosol] + sulfate [cytosol]
   Genes: SUOX
   Evidence: PMID 17459792